One subsystem of AGORA2 Fulvimarina pelagi DSM 15513, a genome-scale metabolic model of Fulvimarina pelagi DSM 15513, version 2.01: 21 reactions and 30 genes.

1. aspartate kinase, irreversible
   L-aspartate + ATP -> 4-Phospho-L-aspartate + ADP  (cytosol)
   Genes: AUL26_RS08020

2. aspartate-semialdehyde dehydrogenase, EC 1.2.1.11
   L-Aspartate 4-semialdehyde + NADP+ + phosphate <-> 4-Phospho-L-aspartate + H+ + NADPH  (cytosol)
   Genes: AUL26_RS11120

3. Choline sulfate sulfohydrolase, EC 3.1.6.6
   Choline sulfate + H2O -> Choline + H+ + sulfate  (cytosol)
   Genes: AUL26_RS03200

4. choline dehydrogenase, EC 1.1.1.-, 1.1.1.1
   Choline + NAD+ -> betaine aldehyde + H+ + NADH  (cytosol)
   Genes: AUL26_RS03210

5. betaine-aldehyde dehydrogenase, EC 1.2.1.8
   betaine aldehyde + H2O + NAD+ -> glycine betaine + 2 H+ + NADH  (cytosol)
   Genes: AUL26_RS03205

6. betaine-aldehyde dehydrogenase, EC 1.2.1.8
   betaine aldehyde + H2O + NADP+ -> glycine betaine + 2 H+ + NADPH  (cytosol)
   Genes: AUL26_RS03205

7. glycine-cleavage complex, EC 1.8.1.4
   Dihydrolipolprotein + NAD+ -> H+ + Lipoylprotein + NADH  (cytosol)
   Genes: AUL26_RS09845

8. glycerate dehydrogenase, EC 1.1.1.29
   H+ + 3-hydroxypyruvate + NADH <-> D-glycerate + NAD+  (cytosol)
   Genes: AUL26_RS05770 or AUL26_RS10535

9. Glycerate dehydrogenase (NADP), EC 1.1.1.79, 1.1.1.81
   H+ + 3-hydroxypyruvate + NADPH <-> D-glycerate + NADP+  (cytosol)
   Genes: AUL26_RS10535 or AUL26_RS05770

10. homoserine dehydrogenase (NADH), EC 1.1.1.3
   L-homoserine + NAD+ <-> L-Aspartate 4-semialdehyde + H+ + NADH  (cytosol)
   Genes: AUL26_RS13755 or AUL26_RS06180 or AUL26_RS08605

11. homoserine dehydrogenase (NADPH), EC 1.1.1.3
   L-homoserine + NADP+ <-> L-Aspartate 4-semialdehyde + H+ + NADPH  (cytosol)
   Genes: AUL26_RS13755 or AUL26_RS06180 or AUL26_RS08605

12. homoserine kinase, EC 2.7.1.39
   ATP + L-homoserine -> ADP + H+ + O-phosphonato-L-homoserine(2-)  (cytosol)
   Genes: AUL26_RS12550

13. Threonine Synthase, EC 4.2.3.1
   H2O + O-phosphonato-L-homoserine(2-) -> phosphate + L-threonine  (cytosol)
   Genes: AUL26_RS12585

14. Threonine Aldolase, EC 4.1.2.5
   L-threonine <-> Acetaldehyde + Glycine  (cytosol)
   Genes: AUL26_RS04660

15. 5-aminolevulinate synthase, EC 2.3.1.37
   Glycine + H+ + Succinyl-CoA -> 5-Amino-4-oxopentanoate + CO2 + CoA  (cytosol)
   Genes: AUL26_RS08585 or AUL26_RS05530

16. Glycine Hydroxymethyltransferase, Reversible, EC 2.1.2.1
   L-serine + 5,6,7,8-Tetrahydrofolate <-> Glycine + H2O + 5,10-Methylenetetrahydrofolate  (cytosol)
   Genes: AUL26_RS01720 or AUL26_RS12355

17. L-Threonine Deaminase, EC 4.3.1.19
   L-threonine -> 2-Oxobutanoate + Ammonium  (cytosol)
   Genes: AUL26_RS14690 or AUL26_RS12740

18. 3-Phospho-D-glycerateNAD+ 2-oxidoreductase, EC 1.1.1.95
   3-Phospho-D-glycerate + NAD+ <-> 3-phosphonatooxypyruvate(3-) + H+ + NADH  (cytosol)
   Genes: AUL26_RS00790 or AUL26_RS16920 or AUL26_RS08875 or AUL26_RS02245

19. Phosphoserine Transaminase, EC 2.6.1.52
   3-phosphonatooxypyruvate(3-) + L-glutamate -> 2-Oxoglutarate + O-Phospho-L-serine  (cytosol)
   Genes: AUL26_RS02250

20. Phosphoserine Phosphatase (L-Serine), EC 3.1.3.3
   H2O + O-Phospho-L-serine -> phosphate + L-serine  (cytosol)
   Genes: AUL26_RS13635

21. sarcosine oxidase, EC 1.5.3.1
   H2O + O2 + Sarcosine -> formaldehyde + Glycine + Hydrogen peroxide  (cytosol)
   Genes: (AUL26_RS15980 or AUL26_RS06790) and (AUL26_RS15970 or AUL26_RS06800)

Genes: AUL26_RS08585, AUL26_RS05530, AUL26_RS11120, AUL26_RS08020, AUL26_RS03205, AUL26_RS03210, AUL26_RS03200, AUL26_RS09845, AUL26_RS01720, AUL26_RS12355, AUL26_RS05770, AUL26_RS10535, AUL26_RS13755, AUL26_RS06180, AUL26_RS08605, AUL26_RS12550, AUL26_RS00790, AUL26_RS16920, AUL26_RS08875, AUL26_RS02245, AUL26_RS02250, AUL26_RS13635, AUL26_RS15980, AUL26_RS06790, AUL26_RS15970, AUL26_RS06800, AUL26_RS04660, AUL26_RS14690, AUL26_RS12740, AUL26_RS12585

Subsystem: Glycine, serine, alanine, and threonine metabolism